A KEGG organism pathway
Organism: Thermotoga sp. 2812B (Prokaryotes > Bacteria > Thermotogota > Thermotoga)
Genes are placed on KEGG's reference pathway by orthology. The organism may not use every step.

Reactions:
  L-Glutamate <=> Ammonia + 2-Oxoglutarate. L-Glutamate + NAD+ + H2O <=> 2-Oxoglutarate + Ammonia + NADH + H+ (R00243, EC 1.4.1.3). Catalysed by glutamate dehydrogenase (NAD(P)+): T2812B_08960.
  L-Glutamate <=> Ammonia + 2-Oxoglutarate. L-Glutamate + NADP+ + H2O <=> 2-Oxoglutarate + Ammonia + NADPH + H+ (R00248, EC 1.4.1.13, 1.4.1.3). Catalysed by glutamate dehydrogenase (NAD(P)+): T2812B_08960; glutamate synthase (NADPH) small chain: T2812B_06540, T2812B_07945.
  L-Glutamine + 2-Oxoglutarate => L-Glutamate. 2 L-Glutamate + NADP+ <=> L-Glutamine + 2-Oxoglutarate + NADPH + H+ (R00114, EC 1.4.1.13). Catalysed by glutamate synthase (NADPH) small chain: T2812B_06540, T2812B_07945.
  L-Glutamate => L-Glutamine. ATP + L-Glutamate + Ammonia <=> ADP + Orthophosphate + L-Glutamine (R00253, EC 6.3.1.2). Catalysed by glutamine synthetase: T2812B_09205.
  L-Glutamine => Ammonia + L-Glutamate. L-Glutamine + H2O <=> L-Glutamate + Ammonia (R00256, EC 3.5.1.2, 6.3.5.5). Catalysed by carbamoyl-phosphate synthase large subunit: T2812B_01895, T2812B_00845; carbamoyl-phosphate synthase small subunit: T2812B_01890; phosphoribosylformylglycinamidine synthase subunit PurQ / glutaminase: T2812B_07815.
  L-Glutamine => Carbamoyl phosphate. 2 ATP + L-Glutamine + HCO3- + H2O <=> 2 ADP + Orthophosphate + L-Glutamate + Carbamoyl phosphate (R00575, EC 6.3.5.5). Catalysed by carbamoyl-phosphate synthase large subunit: T2812B_01895, T2812B_00845; carbamoyl-phosphate synthase small subunit: T2812B_01890.
  L-Glutamine => D-Glucosamine 6-phosphate. L-Glutamine + D-Fructose 6-phosphate <=> L-Glutamate + D-Glucosamine 6-phosphate (R00768, EC 2.6.1.16). Catalysed by glutamine---fructose-6-phosphate transaminase (isomerizing): T2812B_04060, T2812B_00585.
  L-Glutamine => 5-Phosphoribosylamine. 5-Phosphoribosylamine + Diphosphate + L-Glutamate <=> L-Glutamine + 5-Phospho-alpha-D-ribose 1-diphosphate + H2O (R01072, EC 2.4.2.14). Catalysed by amidophosphoribosyltransferase: T2812B_07805.
  L-Aspartate <=> Oxaloacetate. L-Aspartate + 2-Oxoglutarate <=> Oxaloacetate + L-Glutamate (R00355, EC 2.6.1.1). Catalysed by aspartate aminotransferase: T2812B_05665, T2812B_07765.
  L-Aspartate => Fumarate. L-Aspartate <=> Fumarate + Ammonia (R00490, EC 4.3.1.1). Catalysed by aspartate ammonia-lyase: aspA (T2812B_02465).
  L-Aspartate => N6-(1,2-Dicarboxyethyl)-AMP. GTP + IMP + L-Aspartate <=> GDP + Orthophosphate + N6-(1,2-Dicarboxyethyl)-AMP (R01135, EC 6.3.4.4). Catalysed by adenylosuccinate synthase: T2812B_08505.
  N6-(1,2-Dicarboxyethyl)-AMP => Fumarate. N6-(1,2-Dicarboxyethyl)-AMP <=> Fumarate + AMP (R01083, EC 4.3.2.2). Catalysed by adenylosuccinate lyase: T2812B_08510.
  L-Aspartate => N-Carbamoyl-L-aspartate. Carbamoyl phosphate + L-Aspartate <=> Orthophosphate + N-Carbamoyl-L-aspartate (R01397, EC 2.1.3.2). Catalysed by aspartate carbamoyltransferase: pyrB (T2812B_06550).
  L-Aspartate => N-(L-Arginino)succinate. ATP + L-Citrulline + L-Aspartate <=> AMP + Diphosphate + N-(L-Arginino)succinate (R01954, EC 6.3.4.5). Catalysed by argininosuccinate synthase: T2812B_05275.
  N-(L-Arginino)succinate => Fumarate. N-(L-Arginino)succinate <=> Fumarate + L-Arginine (R01086, EC 4.3.2.1). Catalysed by argininosuccinate lyase: T2812B_05270.

This pathway is Alanine, aspartate and glutamate metabolism - Thermotoga sp. 2812B.
KEGG pathway thq00250
Class: Metabolism > Amino acid metabolism
